One subsystem of EMBL GEMs Mycoplasma columborale ATCC 29258, a genome-scale metabolic model of Mycoplasma columborale ATCC 29258: 4 reactions and 1 gene.
The model file names no subsystems; reactions are grouped by the subsystem or pathway that their identifiers have in BiGG, VMH, KEGG or MetaCyc, so a group may be only a fragment of its pathway.

reaction | equation | compartment | EC | gene rule | PMID
GlcNAc-anhMurNAc transport in via proton symport (periplasm) | N-Acetyl-D-glucosamine(anhydrous)N-Acetylmuramic acid [periplasm] + H+ [periplasm] -> N-Acetyl-D-glucosamine(anhydrous)N-Acetylmuramic acid [cytosol] + H+ [cytosol] | several | - | - | -
N-Acetyl-D-glucosamine(anhydrous)N-Acetylmuramyl beta -1,4-N-acetylglucosaminidase | N-Acetyl-D-glucosamine(anhydrous)N-Acetylmuramic acid + H2O -> N-Acetyl-D-glucosamine + 1,6-anhydrous-N-Acetylmuramate | cytosol | - | - | -
N-acetylglucosamine kinase | N-Acetyl-D-glucosamine + ATP -> N-Acetyl-D-glucosamine 6-phosphate + ADP + H+ | cytosol | 2.7.1.59 | - | -
1,6-anhydrous-N-Acetylmuramate kinase | 1,6-anhydrous-N-Acetylmuramate + ATP + H2O -> N-acetylmuramate 6-phosphate + ADP + H+ | cytosol | - | WP_051616960.1 | -

Subsystem: Murein Recycling